Glycerophospholipid metabolism - Sphingobium sp. RSMS
KEGG pathway sprs00564
Organism: Sphingobium sp. RSMS (Prokaryotes > Bacteria > Alphaproteobacteria > Sphingobium)
The steps and any description are KEGG's general ones. This genome's genes are matched to them by orthology.
Only part of this genome's gene assignments is listed here.
Class: Metabolism > Lipid metabolism

[Phosphatidylcholine (PC) biosynthesis, PE => PC (module M00091, complete in this genome)]
Step 1: Phosphatidylethanolamine => Phosphatidyl-N-methylethanolamine. S-Adenosyl-L-methionine + Phosphatidylethanolamine <=> S-Adenosyl-L-homocysteine + Phosphatidyl-N-methylethanolamine (R02056, EC 2.1.1.17). Catalysed by phosphatidylethanolamine/phosphatidyl-N-methylethanolamine N-methyltransferase: EGM87_07525.
Step 2: Phosphatidyl-N-methylethanolamine => Phosphatidyl-N-dimethylethanolamine. S-Adenosyl-L-methionine + Phosphatidyl-N-methylethanolamine <=> S-Adenosyl-L-homocysteine + Phosphatidyl-N-dimethylethanolamine (R03424, EC 2.1.1.71). Catalysed by phosphatidylethanolamine/phosphatidyl-N-methylethanolamine N-methyltransferase: EGM87_07525.
Step 3: Phosphatidyl-N-dimethylethanolamine => Phosphatidylcholine. S-Adenosyl-L-methionine + Phosphatidyl-N-dimethylethanolamine <=> S-Adenosyl-L-homocysteine + Phosphatidylcholine (R01320, EC 2.1.1.71). Catalysed by phosphatidylethanolamine/phosphatidyl-N-methylethanolamine N-methyltransferase: EGM87_07525.

[Further reactions]
* sn-Glycerol 3-phosphate <=> Glycerone phosphate. sn-Glycerol 3-phosphate + NAD+ <=> Glycerone phosphate + NADH + H+ (R00842, EC 1.1.1.94). Catalysed by glycerol-3-phosphate dehydrogenase (NAD(P)+): EGM87_15260.
* 1-Acyl-sn-glycerol 3-phosphate => Phosphatidate. Phosphatidate + CoA <=> 1-Acyl-sn-glycerol 3-phosphate + Acyl-CoA (R02241, EC 2.3.1.51). Catalysed by 1-acyl-sn-glycerol-3-phosphate acyltransferase: EGM87_15055.
* sn-Glycerol 3-phosphate <=> Glycerone phosphate. sn-Glycerol 3-phosphate + NADP+ <=> Glycerone phosphate + NADPH + H+ (R00844, EC 1.1.1.94). Catalysed by glycerol-3-phosphate dehydrogenase (NAD(P)+): EGM87_15260.
* sn-Glycerol 3-phosphate => 1-Acyl-sn-glycerol 3-phosphate. Acyl phosphate + sn-Glycerol 3-phosphate <=> 1-Acyl-sn-glycerol 3-phosphate + Orthophosphate (R12241, EC 2.3.1.275). Catalysed by acyl phosphate:glycerol-3-phosphate acyltransferase: plsY (EGM87_06145).
* CDP-diacylglycerol => Phosphatidylglycerophosphate. CDP-diacylglycerol + sn-Glycerol 3-phosphate <=> CMP + Phosphatidylglycerophosphate (R01801, EC 2.7.8.5). Catalysed by CDP-diacylglycerol---glycerol-3-phosphate 3-phosphatidyltransferase: pgsA (EGM87_07775).

[Modules complete in this genome]
* Phosphatidylcholine (PC) biosynthesis, PE => PC (M00091)
